Purine and Pyrimidine Biosynthesis in an organism or community that the file does not name
Subsystem of SB2B_base (Unsaif/metabolic_modelling_advancements), a genome-scale metabolic model of an organism or community that the file does not name. It holds 23 reactions and 22 genes.
The model file names no subsystems; reactions are grouped by the subsystem or pathway that their identifiers have in BiGG, VMH, KEGG or MetaCyc, so a group may be only a fragment of its pathway.

1. Adenylosuccinate synthase (ADSS), EC 6.3.4.4
   L-Aspartate + GTP + IMP -> N6-(1,2-Dicarboxyethyl)-AMP + GDP + 2 H+ + Phosphate  (cytosol)
   Genes: WP_011761176.1

2. Adenylsuccinate lyase (ADSL1r), EC 4.3.2.2
   N6-(1,2-Dicarboxyethyl)-AMP <-> AMP + Fumarate  (cytosol)
   Genes: WP_011760177.1

3. Adenylosuccinate lyase (ADSL2r), EC 4.3.2.2
   (S)-2-[5-Amino-1-(5-phospho-D-ribosyl)imidazole-4-carboxamido]succinate <-> 5-Amino-1-(5-Phospho-D-ribosyl)imidazole-4-carboxamide + Fumarate  (cytosol)
   Genes: WP_011760177.1

4. Phosphoribosylaminoimidazolecarboxamide formyltransferase (AICART), EC 2.1.2.3
   10-Formyltetrahydrofolate + 5-Amino-1-(5-Phospho-D-ribosyl)imidazole-4-carboxamide <-> 5-Formamido-1-(5-phospho-D-ribosyl)imidazole-4-carboxamide + 5,6,7,8-Tetrahydrofolate  (cytosol)
   Genes: WP_011758515.1

5. IMP cyclohydrolase (IMPC), EC 3.5.4.10
   H2O + IMP <-> 5-Formamido-1-(5-phospho-D-ribosyl)imidazole-4-carboxamide  (cytosol)
   Genes: WP_011758515.1

6. Phosphoribosylglycinamide formyltransferase (GARFT), EC 2.1.2.2
   10-Formyltetrahydrofolate + N1-(5-Phospho-D-ribosyl)glycinamide <-> N2-Formyl-N1-(5-phospho-D-ribosyl)glycinamide + H+ + 5,6,7,8-Tetrahydrofolate  (cytosol)
   Genes: WP_011760211.1

7. Phosphoribosylformylglycinamidine synthase (PRFGS), EC 6.3.5.3
   ATP + N2-Formyl-N1-(5-phospho-D-ribosyl)glycinamide + L-Glutamine + H2O -> ADP + 2-(Formamido)-N1-(5-phospho-D-ribosyl)acetamidine + L-Glutamate + H+ + Phosphate  (cytosol)
   Genes: WP_011760463.1

8. Phosphoribosylaminoimidazole synthase (PRAIS), EC 6.3.3.1
   ATP + 2-(Formamido)-N1-(5-phospho-D-ribosyl)acetamidine -> ADP + 5-amino-1-(5-phospho-D-ribosyl)imidazole + 2 H+ + Phosphate  (cytosol)
   Genes: WP_011760210.1

9. Phosphoribosylaminoimidazole carboxylase (AIRC2), EC 6.3.4.18
   5-amino-1-(5-phospho-D-ribosyl)imidazole + ATP + Bicarbonate -> 5-phosphoribosyl-5-carboxyaminoimidazole + ADP + H+ + Phosphate  (cytosol)
   Genes: WP_011759179.1

10. Phosphoribosylaminoimidazole carboxylase (mutase rxn) (AIRC3), EC 5.4.99.18
   5-amino-1-(5-phospho-D-ribosyl)imidazole-4-carboxylate <-> 5-phosphoribosyl-5-carboxyaminoimidazole  (cytosol)
   Genes: WP_011759180.1

11. Aspartate carbamoyltransferase (ASPCT), EC 2.1.3.2
   L-Aspartate + Carbamoyl phosphate -> N-Carbamoyl-L-aspartate + H+ + Phosphate  (cytosol)
   Genes: WP_011758957.1

12. Dihydroorotase (DHORTS), EC 3.5.2.3
   (S)-Dihydroorotate + H2O <-> N-Carbamoyl-L-aspartate + H+  (cytosol)
   Genes: WP_011758957.1 or WP_011760978.1

13. CTP synthase (glutamine) (CTPS2), EC 6.3.4.2
   ATP + L-Glutamine + H2O + UTP -> ADP + CTP + L-Glutamate + 2 H+ + Phosphate  (cytosol)
   Genes: WP_011759151.1

14. Dihydoorotic acid dehydrogenase (quinone8) (DHORD2)
   (S)-Dihydroorotate + Ubiquinone-8 -> Orotate + Ubiquinol-8  (cytosol)
   Genes: WP_011759708.1

15. Orotate phosphoribosyltransferase (ORPT), EC 2.4.2.10
   Orotidine 5'-phosphate + Diphosphate <-> Orotate + 5-Phospho-alpha-D-ribose 1-diphosphate  (cytosol)
   Genes: WP_011758442.1

16. Glutamine phosphoribosyldiphosphate amidotransferase (GLUPRT), EC 2.4.2.14
   L-Glutamine + H2O + 5-Phospho-alpha-D-ribose 1-diphosphate -> L-Glutamate + Diphosphate + 5-Phospho-beta-D-ribosylamine  (cytosol)
   Genes: WP_011760259.1

17. Phosphoribosylglycinamide synthase (PRAGSr), EC 6.3.4.13
   ATP + Glycine + 5-Phospho-beta-D-ribosylamine <-> ADP + N1-(5-Phospho-D-ribosyl)glycinamide + H+ + Phosphate  (cytosol)
   Genes: WP_011758514.1

18. GAR transformylase-T (GART), EC 2.1.2.-
   ATP + Formate + N1-(5-Phospho-D-ribosyl)glycinamide -> ADP + N2-Formyl-N1-(5-phospho-D-ribosyl)glycinamide + H+ + Phosphate  (cytosol)
   Genes: WP_011760915.1

19. Dihydroorotic acid (menaquinone-8) (DHORD5)
   (S)-Dihydroorotate + Menaquinone 8 -> Menaquinol 8 + Orotate  (cytosol)
   Genes: WP_011759708.1

20. IMP dehydrogenase (IMPD), EC 1.1.1.205
   H2O + IMP + NAD+ -> H+ + NADH + Xanthosine 5'-phosphate  (cytosol)
   Genes: WP_011759733.1 or WP_011760471.1 or WP_041409730.1

21. GMP synthase (GMPS2), EC 6.3.5.2
   ATP + L-Glutamine + H2O + Xanthosine 5'-phosphate -> AMP + L-Glutamate + GMP + 2 H+ + Diphosphate  (cytosol)
   Genes: WP_011760470.1

22. Orotidine-5'-phosphate decarboxylase (OMPDC), EC 4.1.1.23
   H+ + Orotidine 5'-phosphate -> CO2 + UMP  (cytosol)
   Genes: WP_011759853.1

23. Phosphoribosylaminoimidazolesuccinocarboxamide synthase (PRASCSi), EC 6.3.2.6
   5-amino-1-(5-phospho-D-ribosyl)imidazole-4-carboxylate + L-Aspartate + ATP -> (S)-2-[5-Amino-1-(5-phospho-D-ribosyl)imidazole-4-carboxamido]succinate + ADP + H+ + Phosphate  (cytosol)
   Genes: WP_011758611.1

Genes: WP_011760177.1, WP_011761176.1, WP_011758515.1, WP_011759179.1, WP_011759180.1, WP_011758957.1, WP_011759151.1, WP_011759708.1, WP_011760978.1, WP_011760211.1, WP_011760915.1, WP_011760259.1, WP_011760470.1, WP_011759733.1, WP_011760471.1, WP_041409730.1, WP_011759853.1, WP_011758442.1, WP_011758514.1, WP_011760210.1, WP_011758611.1, WP_011760463.1